Pentose phosphate pathway in Salinivirga cyanobacteriivorans
Subsystem of KBase model GCF_001443605.1, a genome-scale metabolic model of Salinivirga cyanobacteriivorans. It holds 8 reactions and 10 genes.
The model file names no subsystems; reactions are grouped by the subsystem or pathway that their identifiers have in BiGG, VMH, KEGG or MetaCyc, so a group may be only a fragment of its pathway.

1. ATP:D-ribose 5-phosphotransferase, EC 2.7.1.15
   ATP + D-Ribose <=> ADP + H+ + ribose-5-phosphate  (cytosol)
   Genes: L21SP5_RS07845

2. D-ribose-5-phosphate aldose-ketose-isomerase, EC 5.3.1.6
   ribose-5-phosphate <=> D-Ribulose5-phosphate  (cytosol)
   Genes: L21SP5_RS10165

3. D-Ribulose-5-phosphate 3-epimerase, EC 5.1.3.1
   D-Ribulose5-phosphate <=> D-Xylulose5-phosphate  (cytosol)
   Genes: L21SP5_RS06500

4. Sedoheptulose-7-phosphate:D-glyceraldehyde-3-phosphate glycolaldehyde transferase, EC 2.2.1.1
   Glyceraldehyde3-phosphate + Sedoheptulose7-phosphate <=> ribose-5-phosphate + D-Xylulose5-phosphate  (cytosol)
   Genes: (L21SP5_RS02660 and L21SP5_RS07550) or (L21SP5_RS07555 and L21SP5_RS15380)

5. ATP:D-ribose-5-phosphate diphosphotransferase, EC 2.7.6.1
   ATP + ribose-5-phosphate <=> AMP + H+ + PRPP  (cytosol)
   Genes: L21SP5_RS14470

6. 2-deoxy-D-ribose-5-phosphate acetaldehyde-lyase (D-glyceraldehyde-3-phosphate-forming), EC 4.1.2.4
   deoxyribose-5-phosphate <=> Acetaldehyde + Glyceraldehyde3-phosphate  (cytosol)
   Genes: L21SP5_RS10035

7. sedoheptulose-7-phosphate:D-glyceraldehyde-3-phosphate glyceronetransferase, EC 2.2.1.2
   Glyceraldehyde3-phosphate + Sedoheptulose7-phosphate <=> D-fructose-6-phosphate + D-Erythrose4-phosphate  (cytosol)
   Genes: L21SP5_RS12925

8. Deoxyribokinase, EC 2.7.1.15
   ADP + H+ + deoxyribose-5-phosphate <=> ATP + Thyminose  (cytosol)
   Genes: L21SP5_RS07845

Genes: L21SP5_RS10165, L21SP5_RS07845, L21SP5_RS06500, L21SP5_RS12925, L21SP5_RS10035, L21SP5_RS14470, L21SP5_RS02660, L21SP5_RS07550, L21SP5_RS07555, L21SP5_RS15380